Heme synthesis in Escherichia coli KTE72
Subsystem of AGORA2 Escherichia coli KTE72, a genome-scale metabolic model of Escherichia coli KTE72, version 2.01. It holds 9 reactions and 11 genes.

1. Ferrochelatase, Cytosol
   Fe2+ + Protoporphyrin => 2 H+ + Protoheme  (cytosol)
   Genes: A1UG_RS18660
   MetaNetX MNXR70157

2. Heme O synthase, EC 2.5.1.-
   Farnesyl diphosphate + H2O + Protoheme => Heme O + Diphosphate  (cytosol)
   Genes: A1UG_RS18890
   MetaNetX MNXR83103

3. glutamate-1-semialdehyde aminotransferase, EC 5.4.3.8
   L-Glutamate 1-semialdehyde <=> 5-Amino-4-oxopentanoate  (cytosol)
   Genes: A1UG_RS23155
   MetaNetX MNXR2422

4. Porphobilinogen Synthase, EC 4.2.1.24
   2 5-Amino-4-oxopentanoate => 2 H2O + H+ + Porphobilinogen  (cytosol)
   Genes: A1UG_RS19160
   Rhea 24067; KEGG R00036; MetaNetX MNXR103095

5. Hydroxymethylbilane Synthase, EC 2.5.1.61, 4.3.1.8
   H2O + 4 Porphobilinogen => Hydroxymethylbilane + 4 Ammonium  (cytosol)
   Genes: A1UG_RS00950
   Rhea 13188; KEGG R00084; MetaNetX MNXR100658

6. Uroporphyrinogen-Iii Synthase, EC 4.2.1.75
   Hydroxymethylbilane => H2O + Uroporphyrinogen III  (cytosol)
   Genes: (WP_000026067.1 or A1UG_RS00955) or (A1UG_RS19250 or WP_001275854.1)
   KEGG R03165; MetaNetX MNXR105139

7. Uroporphyrinogen Decarboxylase (Uroporphyrinogen Iii), EC 4.1.1.37
   4 H+ + Uroporphyrinogen III => 4 CO2 + Coproporphyrinogen III  (cytosol)
   Genes: A1UG_RS22795
   KEGG R03197; MetaNetX MNXR105140

8. Coproporphyrinogen Oxidase (O2 Required), EC 1.3.3.3
   Coproporphyrinogen III + 2 H+ + O2 => 2 CO2 + 2 H2O + Protoporphyrinogen IX  (cytosol)
   Genes: A1UG_RS08610
   Rhea 18260; KEGG R03220; MetaNetX MNXR96880

9. uroporphyrinogen decarboxylase (uroporphyrinogen I), EC 4.1.1.37
   UroporphyrinogenI + 4 H+ => 4 CO2 + Coproporphyrinogen I  (cytosol)
   Genes: A1UG_RS22795
   MetaNetX MNXR5289

Genes: A1UG_RS08610, A1UG_RS18660, A1UG_RS23155, A1UG_RS18890, A1UG_RS00950, A1UG_RS19160, WP_000026067.1, A1UG_RS00955, A1UG_RS19250, WP_001275854.1, A1UG_RS22795